Terpenoid backbone biosynthesis in Escherichia coli
Subsystem of 562.0 (lanl/friendlyNets), a genome-scale metabolic model of Escherichia coli. It holds 12 reactions and 8 genes.
The model file names no subsystems; reactions are grouped by the subsystem or pathway that their identifiers have in BiGG, VMH, KEGG or MetaCyc, so a group may be only a fragment of its pathway.

1. 1-Deoxy-D-xylulose-5-phosphate isomeroreductase (rxn03958_c0), EC 1.1.1.267
   2-C-methyl-D-erythritol4-phosphate + NADP ⇌ NADPH + H+ + 1-deoxy-D-xylulose5-phosphate  (cytosol)
   Genes: MCZ6948170.1

2. CTP: 2-C-Methyl-D-erythritol 4-phosphate cytidylyltransferase (rxn03907_c0), EC 2.7.7.60
   CTP + 2-C-methyl-D-erythritol4-phosphate → PPi + 4--cytidine5-diphospho-2-C-methyl-D-erythritol  (cytosol)
   Genes: MCZ6946343.1

3. ATP:4-(Cytidine 5'-diphospho)-2-C-methyl-D-erythritol 2-phosphotransferase (rxn03908_c0), EC 2.7.1.148
   4--cytidine5-diphospho-2-C-methyl-D-erythritol + ATP → ADP + H+ + 2-phospho-4--cytidine5-diphospho-2-C-methyl-D-erythritol  (cytosol)
   Genes: MCZ6949243.1

4. 2-Phospho-4-(cytidine 5'-diphospho)-2-C-methyl-D-erythritol CMP-lyase (cyclizing) (rxn03910_c0), EC 4.6.1.12
   2-phospho-4--cytidine5-diphospho-2-C-methyl-D-erythritol ⇌ 2-C-methyl-D-erythritol2-4-cyclodiphosphate + CMP  (cytosol)
   Genes: MCZ6946342.1

5. (E)-4-hydroxy-3-methylbut-2-en-1-yl-diphosphate:oxidized ferredoxinoxidoreductase (hydrating) (rxn14070_c0), EC 1.17.7.1
   2 H+ + 2-C-methyl-D-erythritol2-4-cyclodiphosphate + 2 Reducedferredoxin → H2O + 1-Hydroxy-2-methyl-2-butenyl 4-diphosphate + 2 Oxidizedferredoxin  (cytosol)

6. 1-hydroxy-2-methyl-2-(E)-butenyl 4-diphosphate reductase (dmpp) (rxn08352_c0), EC 1.17.1.2
   1-Hydroxy-2-methyl-2-butenyl 4-diphosphate + NADH + H+ → H2O + NAD + DMAPP  (cytosol)
   Genes: MCZ6948036.1

7. Isopentenyl-diphosphate delta3-delta2-isomerase (rxn00830_c0), EC 5.3.3.2
   Isopentenyldiphosphate ⇌ DMAPP  (cytosol)
   Genes: MCZ6946495.1

8. Dimethylallyl-diphosphate:isopentenyl-diphosphate (rxn01213_c0), EC 2.5.1.1
   Isopentenyldiphosphate + DMAPP → Geranyldiphosphate + PPi + H+  (cytosol)
   Genes: MCZ6948474.1

9. Geranyl-diphosphate:isopentenyl-diphosphate geranyltrans-transferase (rxn01466_c0), EC 2.5.1.10
   Isopentenyldiphosphate + Geranyldiphosphate → PPi + H+ + Farnesyldiphosphate  (cytosol)
   Genes: MCZ6948474.1

10. (2E,6E)-farnesyl-diphosphate:isopentenyl-diphosphate farnesyltranstransferase (adding 5 isopentenyl units) (rxn09037_c0), EC 2.5.1.90
   5 Isopentenyldiphosphate + Farnesyldiphosphate → 5 PPi + 5 H+ + Farnesylfarnesylgeraniol  (cytosol)
   Genes: MCZ6946810.1

11. isopentenyl-diphosphate:NAD(P)+ oxidoreductase (rxn04113_c0), EC 1.17.1.2
   NADPH + H+ + 1-Hydroxy-2-methyl-2-butenyl 4-diphosphate → H2O + NADP + Isopentenyldiphosphate  (cytosol)
   Genes: MCZ6948036.1

12. (2E,6E)-farnesyl-diphosphate:isopentenyl-diphosphate cistransferase (adding 8 isopentenyl units) (rxn04308_c0), EC 2.5.1.31
   7 Isopentenyldiphosphate + trans,trans,cis-Geranylgeranyl diphosphate → 7 PPi + 7 H+ + Bactoprenyl diphosphate  (cytosol)